Valine, leucine and isoleucine degradation in an organism or community that the file does not name
Subsystem of SRR9206305.asm1 (Gibbons-Lab/2021_microbiome_course_data), a genome-scale metabolic model of an organism or community that the file does not name. It holds 8 reactions and 8 genes.
The model file names no subsystems; reactions are grouped by the subsystem or pathway that their identifiers have in BiGG, VMH, KEGG or MetaCyc, so a group may be only a fragment of its pathway.

1. 2 Methylprop 2 enoyl CoA  2 Methylbut 2 enoyl CoA, EC 4.2.1.17
   Trans-2-Methylbut-2-enoyl-CoA + H2O → (S)-3-Hydroxy-2-methylbutyryl-CoA  (cytosol)
   Genes: k141_175_23

2. 3 hydroxyacyl CoA dehydrogenase  2 Methylacetoacetyl CoA, EC 1.1.1.178, 1.1.1.35
   (S)-3-Hydroxy-2-methylbutyryl-CoA + NAD+ ⇌ 2-Methyl-3-acetoacetyl-CoA + H+ + NADH  (cytosol)
   Genes: k141_248_64

3. 2-Methylacetyl-CoA thiolase, EC 2.3.1.16, 2.3.1.9
   2-Methyl-3-acetoacetyl-CoA + CoA → Acetyl-CoA + Propanoyl-CoA  (cytosol)

4. Methylcrotonoyl-CoA carboxylase, EC 6.4.1.4
   3-Methylbut-2-enoyl-CoA + ATP + Bicarbonate → 3-Methylglutaconyl-CoA + ADP + H+ + Phosphate  (cytosol)
   Genes: k141_164_24 or (k141_164_22 and k141_164_24)

5. Methylglutaconyl-CoA hydratase, EC 4.2.1.18
   3-Methylglutaconyl-CoA + H2O ⇌ Hydroxymethylglutaryl CoA  (cytosol)

6. 2-oxoisovalerate dehydrogenase (acylating; 4-methyl-2-oxopentaoate), EC 1.2.1.25
   4-Methyl-2-oxopentanoate + CoA + NAD+ ⇌ CO2 + Isovaleryl-CoA + NADH  (cytosol)
   Genes: (k141_172_37 and k141_18_8) or (k141_18_7 and k141_18_8) or (k141_18_8 and k141_221_15) or (k141_172_37 and k141_18_7 and k141_18_8) or (k141_18_7 and k141_18_8 and k141_221_15)

7. 2-oxoisovalerate dehydrogenase (acylating; 3-methyl-2-oxobutanoate), EC 1.2.1.25
   3-Methyl-2-oxobutanoate + CoA + NAD+ → CO2 + Isobutyryl-CoA + NADH  (cytosol)
   Genes: (k141_172_37 and k141_18_8) or (k141_18_7 and k141_18_8) or (k141_18_8 and k141_221_15) or (k141_172_37 and k141_18_7 and k141_18_8) or (k141_18_7 and k141_18_8 and k141_221_15)

8. 2-oxoisovalerate dehydrogenase (acylating; 3-methyl-2-oxopentanoate), EC 1.2.1.25
   (S)-3-Methyl-2-oxopentanoate + CoA + NAD+ → 2-Methylbutanoyl-CoA + CO2 + NADH  (cytosol)
   Genes: (k141_172_37 and k141_18_8) or (k141_18_7 and k141_18_8) or (k141_18_8 and k141_221_15) or (k141_172_37 and k141_18_7 and k141_18_8) or (k141_18_7 and k141_18_8 and k141_221_15)